reannotated_base_v3 (JBEI/OMG): Peptidoglycan biosynthesis
Organism: an organism or community that the file does not name
6 reactions and 6 genes.
The model file names no subsystems; reactions are grouped by the subsystem or pathway that their identifiers have in BiGG, VMH, KEGG or MetaCyc, so a group may be only a fragment of its pathway.

1. UDP-N-acetyl-D-glucosamine:undecaprenyl-diphospho-N-acetylmuramoyl-L-alanyl-gamma-D-glutamyl-meso-2,6-diaminopimeloyl-D-alanyl-D-alanine 4-beta-N-acetylglucosaminlytransferase, EC 2.4.1.227
   UDP-N-acetylglucosamine + Undecaprenyl-diphospho-N-acetylmuramoyl-L-alanyl-D-glutamyl-meso-2-6-diaminopimeloyl-D-alanyl-D-alanine <=> UDP + Undecaprenyl-diphospho-N-acetylmuramoyl--N-acetylglucosamine-L-ala-D-glu-meso-2-6-diaminopimeloyl-D-ala-D-ala  (cytosol)
   Genes: Pd630_LPD140379

2. [poly-N-acetyl-D-glucosaminyl-(1->4)-(N-acetyl-D-muramoylpentapeptide)]-diphosphoundecaprenol:[N-acetyl-D-glucosaminyl-(1->4)-N-acetyl-D-muramoylpentapeptide]-diphosphoundecaprenol polysaccharidetransferase, EC 2.4.1.129
   Undecaprenyl-diphospho-N-acetylmuramoyl--N-acetylglucosamine-L-ala-D-glu-meso-2-6-diaminopimeloyl-D-ala-D-ala <=> Bactoprenyl diphosphate  (cytosol)

3. C55-isoprenyl pyrophosphatase, EC 3.6.1.27
   H2O + Bactoprenyl diphosphate <=> Phosphate + di-trans,poly-cis-Undecaprenyl phosphate  (cytosol)
   Genes: Pd630_LPD0906877

4. UDPMurAc(oyl-L-Ala-D-gamma-Glu-L-Lys-D-Ala-D-Ala):undecaprenyl-phosphate phospho-N-acetylmuramoyl-pentapeptide-transferase, EC 2.7.8.13
   UDPMurAc(oyl-L-Ala-D-gamma-Glu-L-Lys-D-Ala-D-Ala) + di-trans,poly-cis-Undecaprenyl phosphate <=> UMP + MurAc(oyl-L-Ala-D-gamma-Glu-L-Lys-D-Ala-D-Ala)-diphospho- undecaprenol  (cytosol)
   Genes: Pd630_LPD140392

5. Undecaprenyl-diphospho-N-acetylmuramoyl-(N-acetylglucosamine)-L-alanyl-gamma-D-glutamyl-L-lysyl-D-alanyl-D-alanine:ammonia ligase (ADP-forming), EC 6.3.5.-
   ATP + NH3 + Undecaprenyl-diphospho-N-acetylmuramoyl-(N-acetylglucosamine)-L-alanyl-gamma-D-glutamyl-L-lysyl-D-alanyl-D-alanine <=> ADP + Phosphate + Undecaprenyl-diphospho-N-acetylmuramoyl-(N-acetylglucosamine)-L-alanyl-D-isoglutaminyl-L-lysyl-D-alanyl-D-alanine  (cytosol)
   Genes: Pd630_LPD09005071 or Pd630_LPD0909068 or Pd630_LPD05254

6. UDP-N-acetylmuramoyl-L-alanyl-D-glutamyl-L-lysine:alanyl-D-alanine, EC 6.3.2.10
   ATP + Ala-Ala + UDP-N-acetylmuramoyl-L-alanyl-gamma-D-glutamyl-L-lysine <=> ADP + Phosphate + UDPMurAc(oyl-L-Ala-D-gamma-Glu-L-Lys-D-Ala-D-Ala)  (cytosol)